Sterol Biosynthesis in an organism or community that the file does not name
Subsystem of universe_bacteria (cdanielmachado/carveme), a genome-scale metabolic model of an organism or community that the file does not name. It holds 7 reactions.
The model file names no subsystems; reactions are grouped by the subsystem or pathway that their identifiers have in BiGG, VMH, KEGG or MetaCyc, so a group may be only a fragment of its pathway.

1. Hydroxymethylglutaryl CoA reductase, EC 1.1.1.34
   CoA + R Mevalonate + 2 NADP+ <=> 2 H+ + Hydroxymethylglutaryl CoA + 2 NADPH  (cytosol)

2. Mevalonate kinase  atp, EC 2.7.1.36
   ATP + R Mevalonate => R 5 Phosphomevalonate + ADP + H+  (cytosol)

3. Phosphomevalonate kinase, EC 2.7.4.2
   R 5 Phosphomevalonate + ATP => R 5 Diphosphomevalonate + ADP  (cytosol)

4. Diphosphomevalonate decarboxylase, EC 4.1.1.33
   R 5 Diphosphomevalonate + ATP => ADP + CO2 + Isopentenyl diphosphate + Phosphate  (cytosol)

5. Mevalonate kinase  ctp, EC 2.7.1.36
   CTP + R Mevalonate => R 5 Phosphomevalonate + CDP + H+  (cytosol)

6. Mevalonate kinase  gtp, EC 2.7.1.36
   GTP + R Mevalonate => R 5 Phosphomevalonate + GDP + H+  (cytosol)

7. Mevalonate kinase  utp, EC 2.7.1.36
   R Mevalonate + UTP => R 5 Phosphomevalonate + H+ + UDP  (cytosol)